reduced_model_S14 (LewisLabUCSD/iCHO3K): N-GLYCAN METABOLISM
Organism: an organism or community that the file does not name
30 reactions and 30 genes.

1. UDP-GlcNAc:betaGal beta-1,3-N-acetylglucosaminyltransferase 3, Golgi apparatus
   udpgalactose + d-galactosyl-n-acylsphingosine → H+ + udp c9h11n2o12p2 + digalactosylceramide  (Golgi apparatus)
   Genes: A4galt

2. alpha-fucosidase, lysosomal
   h2o + pa6 → l-fucose + de-fuc form of pa6  (lysosome)
   Genes: Fuca1

3. glycosylasparaginase, lysosomal
   h2o + de-fuc form of pa6 → de-fuc form of pa6 (w/o peptide linkage) + protein-linked asparagine residue (n-glycosylation site)  (lysosome)
   Genes: Aga

4. endo-beta-N-acetylglucosaminidase, lysosomal
   h2o + de-fuc form of pa6 (w/o peptide linkage) → n-acetyl-d-glucosamine + de-fuc, reducing glcnac removed form of pa6 (w/o peptide linkage)  (lysosome)

5. sialidase, lysosomal
   2 h2o + de-fuc, reducing glcnac removed form of pa6 (w/o peptide linkage) → de-fuc, reducing glcnac removed, de-sia form of pa6 (w/o peptide linkage) + 2 n-acetylneuraminate  (lysosome)
   Genes: Galns and Glb1 and Neu1 and Ctsa

6. beta-galactosidase, lysosomal
   2 h2o + de-fuc, reducing glcnac removed, de-sia form of pa6 (w/o peptide linkage) → de-fuc, reducing glcnac removed, de-sia, de-gal form of pa6 (w/o peptide linkage) + 2 d-galactose  (lysosome)
   Genes: (Galns and Glb1 and Ctsa) or (Glb1 and Ctsa)

7. beta-N-acetylhexosaminidase, lysosomal
   2 h2o + de-fuc, reducing glcnac removed, de-sia, de-gal form of pa6 (w/o peptide linkage) → 2 n-acetyl-d-glucosamine + (alpha-d-mannosyl)2-beta-d-mannosyl-n-acetylglucosamine  (lysosome)
   Genes: LOC100756663 or LOC100756951 or LOC100766960 or Hexa or Hexd

8. alpha-mannosidase, lysosomal
   2 h2o + (alpha-d-mannosyl)2-beta-d-mannosyl-n-acetylglucosamine → 2 d-mannose + beta-1,4-mannose-n-acetylglucosamine  (lysosome)
   Genes: Man2b1 or Man2b2

9. beta-mannosidase, lysosomal
   h2o + beta-1,4-mannose-n-acetylglucosamine → n-acetyl-d-glucosamine + d-mannose  (lysosome)
   Genes: Manba or LOC103159932

10. Glycolipid 1,6-alpha-D-mannosyltransferase (CHO)
   gdp-d-mannose + alpha-d-mannosyl-beta-d-mannosyl-diacylchitobiosyldiphosphodolichol → H+ + gdp c10h12n5o11p2 + (alpha-d-mannosyl)2-beta-d-mannosyl-diacetylchitobiosyldiphosphodolichol  (cytosol)

11. Glycolipid 1,2-alpha-D-mannosyltransferase
   gdp-d-mannose + (alpha-d-mannosyl)2-beta-d-mannosyl-diacetylchitobiosyldiphosphodolichol → H+ + gdp c10h12n5o11p2 + (alpha-d-mannosyl)3-beta-d-mannosyl-diacetylchitodiphosphodolichol  (cytosol)
   Genes: Alg11 or LOC100765573

12. Glycolipid 1,2-alpha-D-mannosyltransferase
   gdp-d-mannose + (alpha-d-mannosyl)3-beta-d-mannosyl-diacetylchitodiphosphodolichol → H+ + gdp c10h12n5o11p2 + (alpha-d-mannosyl)4-beta-d-mannosyl-diacetylchitobiosyldiphosphodolichol  (cytosol)
   Genes: Alg11 or LOC100765573

13. GAUGE-R06128
   gdp-d-mannose + (glcnac)2 (man)4 (pp-dol)1 ⇌ gdp c10h12n5o11p2 + (alpha-d-mannosyl)4-beta-d-mannosyl-diacetylchitobiosyldiphosphodolichol  (cytosol)

14. glycosylasparaginase, lysosomal
   h2o + n-acetyl-beta-d-glucosaminyl-1,2-alpha-d-mannosyl-1,3-(n-acetyl-beta-d-glucosaminyl-1,2-alpha-d-mannosyl-1,6)-(n-acetyl-beta-d-glucosaminyl-1,4)-beta-d-mannosyl-1,4-n-acetyl-beta-d-glucosaminyl-r → n2m2nmasn (w/o peptide linkage) + protein-linked asparagine residue (n-glycosylation site)  (lysosome)
   Genes: Aga

15. endo-beta-N-acetylglucosaminidase, lysosomal
   h2o + n2m2nmasn (w/o peptide linkage) → n-acetyl-d-glucosamine + reducing glcnac removed form of n2m2nmasn (w/o peptide)  (lysosome)

16. beta-N-acetylhexosaminidase, lysosomal
   3 h2o + reducing glcnac removed form of n2m2nmasn (w/o peptide) → 3 n-acetyl-d-glucosamine + (alpha-d-mannosyl)2-beta-d-mannosyl-n-acetylglucosamine  (lysosome)
   Genes: LOC100756663 or LOC100756951 or LOC100766960 or Hexa or Hexd

17. GAUGE-R06238
   gdp-d-mannose + alpha-d-mannosyl-beta-d-mannosyl-diacylchitobiosyldiphosphodolichol ⇌ gdp c10h12n5o11p2 + (glcnac)2 (man)3 (pp-dol)1  (cytosol)
   Genes: Alg2

18. GDP-Man:Man3GlcNAc2-PP-dolichol alpha-1,2-mannosyltransferase (EC 2.4.1.131)
   2 gdp-d-mannose + (glcnac)2 (man)3 (pp-dol)1 ⇌ 2 H+ + 2 gdp c10h12n5o11p2 + (glcnac)2 (man)4 (pp-dol)1  (cytosol)
   Genes: LOC100765573 or Alg11

19. Mannosyl (Alpha-1,6-)-Glycoprotein Beta-1,6-N-Acetyl-Glucosaminyltransferase
   udp-n-acetyl-d-glucosamine + nmser → udp c9h11n2o12p2 + n2mser  (Golgi apparatus)
   Genes: Mgat5b

20. CMP-N-acetylneuraminate:beta-D-galactosyl-(1->4)-N-acetyl-beta-D-glucosamine alpha-(2->6)-N-acetylneuraminyltransferase
   cmp-n-acetylneuraminate + galactosyl, n-acetylglucosaminyl, fucosyl-polypeptide → cmp c9h12n3o8p + n-acetylneuraminate, galactosyl, n-acetylglucosaminyl, fucosyl-polypeptide  (Golgi apparatus)
   Genes: St6gal1 or St6gal2

21. Dolichyl beta-D-glucosyl phosphate flippase (CHO)
   dolichyl beta-d-glucosyl phosphate [cytosol] → dolichyl beta-d-glucosyl phosphate [endoplasmic reticulum]

22. Dolichyl-beta-D-glucosyl-phosphate dolichylphosphohydrolase (CHO)
   h2o + dolichyl beta-d-glucosyl phosphate → H+ + d-glucose + dolichyl phosphate(2-)  (endoplasmic reticulum)

23. dolichol phosphate flippase (CHO)
   dolichyl phosphate(2-) [endoplasmic reticulum] → dolichyl phosphate(2-) [cytosol]

24. Dolichyl-phosphate D-mannosyltransferase (CHO)
   gdp-d-mannose + dolichyl phosphate(2-) → gdp c10h12n5o11p2 + dolichyl phosphate d-mannose  (cytosol)
   Genes: Dpm3 and Dpm2 and Dpm1

25. dolichol-phosphate mannose flippase (CHO)
   dolichyl phosphate d-mannose [cytosol] → dolichyl phosphate d-mannose [endoplasmic reticulum]

26. UDPglucose:dolichyl-phosphate beta-D-glucosyltransferase (CHO), EC 2.4.1.117
   dolichyl phosphate(2-) + udpglucose → udp c9h11n2o12p2 + dolichyl beta-d-glucosyl phosphate  (cytosol)
   Genes: Alg5

27. decaprenyl-diphosphate synthase, EC 2.5.1.91
   7 isopentenyl diphosphate + farnesyl diphosphate → 7 diphosphate + all trans decaprenyl diphosphate  (cytosol)
   Genes: Pdss1 and Pdss2

28. farnesyltranstransferase (trans,trans,cis-geranylgeranyl diphosphate-generating), EC 2.5.1.-
   isopentenyl diphosphate + farnesyl diphosphate → diphosphate + trans,trans,cis-geranylgeranyl diphosphate  (cytosol)
   Genes: Ggps1

29. (2E, 6E)-Farnesyl Diphosphate Synthase
   diphosphate + trans,trans,cis-geranylgeranyl diphosphate ⇌ dimethylallyl diphosphate + farnesyl diphosphate  (cytosol)
   Genes: Ggps1 or Fdps

30. GAUGE-R01658
   dimethylallyl diphosphate [cytosol] + isopentenyl diphosphate [cytosol] ⇌ diphosphate [mitochondrion] + geranyl diphosphate [cytosol]
   Genes: Fdps or Ggps1